AGORA2 Vibrio parahaemolyticus FORC 008: Propanoate metabolism
Organism: Vibrio parahaemolyticus FORC 008
10 reactions and 20 genes.

- Acetoacetate + ATP + CoA -> Acetoacetyl-CoA + AMP + Diphosphate in the cytosol. Acetoacetyl Coenzyme A:Acetate Coa-Transferase (EC 6.2.1.16), encoded by (Vibrio_parahaemolyticus_FORC_008__.RAST.CDS.4158 or Vibrio_parahaemolyticus_FORC_008__.RAST.CDS.3599) or (unknown gene and (Vibrio_parahaemolyticus_FORC_008__.RAST.CDS.2182 or Vibrio_parahaemolyticus_FORC_008__.RAST.CDS.2815 or Vibrio_parahaemolyticus_FORC_008__.RAST.CDS.4152 or Vibrio_parahaemolyticus_FORC_008__.RAST.CDS.2666 or Vibrio_parahaemolyticus_FORC_008__.RAST.CDS.1362 or Vibrio_parahaemolyticus_FORC_008__.RAST.CDS.1050 or Vibrio_parahaemolyticus_FORC_008__.RAST.CDS.599)).
- 2-Oxobutanoate + CoA -> Formate + Propanoyl-CoA in the cytosol. 2-Oxobutanoate formate lyase (EC 2.3.1.54), encoded by Vibrio_parahaemolyticus_FORC_008__.RAST.CDS.2063 or Vibrio_parahaemolyticus_FORC_008__.RAST.CDS.4503 or Vibrio_parahaemolyticus_FORC_008__.RAST.CDS.2557.
- H2O + Oxaloacetate + Propanoyl-CoA -> 2-methylcitrate(3-) + CoA + H+ in the cytosol. 2-Methylcitrate Synthase (EC 2.3.3.5), encoded by Vibrio_parahaemolyticus_FORC_008__.RAST.CDS.1444.
- 2-methylcitrate(3-) -> (Z)-but-2-ene-1,2,3-tricarboxylate + H2O in the cytosol. 2-methylcitrate dehydratase (EC 4.2.1.79), encoded by Vibrio_parahaemolyticus_FORC_008__.RAST.CDS.1445.
- (Z)-but-2-ene-1,2,3-tricarboxylate + H2O -> (2S,3R)-3-hydroxybutane-1,2,3-tricarboxylate in the cytosol. 2-methylisocitrate dehydratase (EC 4.2.1.99), no gene assigned.
- (2S,3R)-3-hydroxybutane-1,2,3-tricarboxylate <-> Pyruvate + Succinate in the cytosol. methylisocitrate lyase (EC 4.1.3.30), encoded by Vibrio_parahaemolyticus_FORC_008__.RAST.CDS.1443.
- phosphate + Propanoyl-CoA -> CoA + Propanoyl phosphate in the cytosol. Phosphate acetyltransferase (EC 2.3.1.8), encoded by Vibrio_parahaemolyticus_FORC_008__.RAST.CDS.930.
- ADP + Propanoyl phosphate <-> ATP + Propionate in the cytosol. Propionate kinase (EC 2.7.2.1), encoded by Vibrio_parahaemolyticus_FORC_008__.RAST.CDS.3641 or Vibrio_parahaemolyticus_FORC_008__.RAST.CDS.931.
- ATP + CoA + Propionate -> ADP + phosphate + Propanoyl-CoA in the cytosol. Acetate Coenzyme A Ligase (ADP-Forming) (EC 6.2.1.13), encoded by Vibrio_parahaemolyticus_FORC_008__.RAST.CDS.155 and Vibrio_parahaemolyticus_FORC_008__.RAST.CDS.1447.
- ATP + CoA + Propionate -> AMP + Propanoyl-CoA + Diphosphate in the cytosol. Acetyl Coenzyme A Synthase (Propionate) (EC 6.2.1.17), encoded by Vibrio_parahaemolyticus_FORC_008__.RAST.CDS.1447.

Genes: Vibrio_parahaemolyticus_FORC_008__.RAST.CDS.4158, Vibrio_parahaemolyticus_FORC_008__.RAST.CDS.3599, Vibrio_parahaemolyticus_FORC_008__.RAST.CDS.2182, Vibrio_parahaemolyticus_FORC_008__.RAST.CDS.2815, Vibrio_parahaemolyticus_FORC_008__.RAST.CDS.4152, Vibrio_parahaemolyticus_FORC_008__.RAST.CDS.2666, Vibrio_parahaemolyticus_FORC_008__.RAST.CDS.1362, Vibrio_parahaemolyticus_FORC_008__.RAST.CDS.1050, Vibrio_parahaemolyticus_FORC_008__.RAST.CDS.599, Vibrio_parahaemolyticus_FORC_008__.RAST.CDS.155, Vibrio_parahaemolyticus_FORC_008__.RAST.CDS.1447, Vibrio_parahaemolyticus_FORC_008__.RAST.CDS.1445, Vibrio_parahaemolyticus_FORC_008__.RAST.CDS.1443, Vibrio_parahaemolyticus_FORC_008__.RAST.CDS.1444, Vibrio_parahaemolyticus_FORC_008__.RAST.CDS.2063, Vibrio_parahaemolyticus_FORC_008__.RAST.CDS.4503, Vibrio_parahaemolyticus_FORC_008__.RAST.CDS.2557, Vibrio_parahaemolyticus_FORC_008__.RAST.CDS.3641, Vibrio_parahaemolyticus_FORC_008__.RAST.CDS.931, Vibrio_parahaemolyticus_FORC_008__.RAST.CDS.930